Cardiolipin Biosynthesis CL(20:4(5Z,8Z,11Z,14Z)/16:1(9Z)/16:1(9Z)/18:2(9Z,12Z)) (SMP0236406)

Organism: Homo sapiens
Category: Metabolite Pathway / Metabolic

Summary
Cardiolipin (CL) is an important component of the inner mitochondrial membrane where it constitutes about 20% of the total lipid composition. It is essential for the optimal function of numerous enzymes that are involved in mitochondrial energy metabolism (Wikipedia). Cardiolipin biosynthesis occurs mainly in the mitochondria, but there also exists an alternative synthesis route for CDP-diacylglycerol that takes place in the endoplasmic reticulum. This second route may supplement this pathway. All membrane-localized enzymes are coloured dark green in the image. First, dihydroxyacetone phosphate (or glycerone phosphate) from glycolysis is used by the cytosolic enzyme glycerol-3-phosphate dehydrogenase [NAD(+)] to synthesize sn-glycerol 3-phosphate. Second, the mitochondrial outer membrane enzyme glycerol-3-phosphate acyltransferase esterifies an acyl-group to the sn-1 position of sn-glycerol 3-phosphate to form 1-acyl-sn-glycerol 3-phosphate (lysophosphatidic acid or LPA). Third, the enzyme 1-acyl-sn-glycerol-3-phosphate acyltransferase converts LPA into phosphatidic acid (PA or 1,2-diacyl-sn-glycerol 3-phosphate) by esterifying an acyl-group to the sn-2 position of the glycerol backbone. PA is then transferred to the inner mitochondrial membrane to continue cardiolipin synthesis. Fourth, magnesium-dependent phosphatidate cytidylyltransferase catalyzes the conversion of PA into CDP-diacylglycerol. Fifth, CDP-diacylglycerol--glycerol-3-phosphate 3-phosphatidyltransferase synthesizes phosphatidylglycerophosphate (PGP). Sixth, phosphatidylglycerophosphatase and protein-tyrosine phosphatase dephosphorylates PGP to form phosphatidylglycerol (PG). Last, cardiolipin synthase catalyzes the synthesis of cardiolipin by transferring a phosphatidyl group from a second CDP-diacylglycerol to PG. It requires a divalent metal cation cofactor.

Reactions among these elements
1. Dihydroxyacetone phosphate + NADH => Glycerol 3-phosphate + NAD; catalyst: Glycerol-3-phosphate dehydrogenase [NAD(+)], cytoplasmic (GPD1)
2. Arachidonyl-CoA + Glycerol 3-phosphate => Coenzyme A + LysoPA(20:4(5Z,8Z,11Z,14Z)/0:0); catalyst: Glycerol-3-phosphate acyltransferase (GPAM)
3. LysoPA(20:4(5Z,8Z,11Z,14Z)/0:0) + Palmitoleyl-CoA => PA(20:4(5Z,8Z,11Z,14Z)/16:1(9Z)) + Coenzyme A; catalyst: 1-Acyl-sn-glycerol-3-phosphate acyltransferase epsilon (AGPAT5)
4. Cytidine triphosphate + PA(20:4(5Z,8Z,11Z,14Z)/16:1(9Z)) => Pyrophosphate + CDP-DG(20:4(5Z,8Z,11Z,14Z)/16:1(9Z)); catalyst: Phosphatidate cytidylyltransferase 2 (CDS2)
5. CDP-DG(20:4(5Z,8Z,11Z,14Z)/16:1(9Z)) + Glycerol 3-phosphate => PGP(20:4(5Z,8Z,11Z,14Z)/16:1(9Z)) + Cytidine monophosphate; catalyst: CDP-diacylglycerol--glycerol-3-phosphate 3-phosphatidyltransferase, mitochondrial (PGS1)

Proteins
Glycerol-3-phosphate dehydrogenase [NAD(+)], cytoplasmic (GPD1, P21695); 1-Acyl-sn-glycerol-3-phosphate acyltransferase epsilon (AGPAT5, Q9NUQ2); Phosphatidate cytidylyltransferase 2 (CDS2, O95674); CDP-diacylglycerol--glycerol-3-phosphate 3-phosphatidyltransferase, mitochondrial (PGS1, Q32NB8); Phosphatidylglycerophosphatase and protein-tyrosine phosphatase 1 (PTPMT1, Q8WUK0); Cardiolipin synthase (CRLS1, Q9UJA2); Glycerol-3-phosphate acyltransferase

Genes in the diagram
GPAM

Metabolites
Arachidonyl-CoA; CDP-DG(16:1(9Z)/18:2(9Z,12Z)); CDP-DG(20:4(5Z,8Z,11Z,14Z)/16:1(9Z)); Coenzyme A; Cytidine monophosphate; Cytidine triphosphate; Dihydroxyacetone phosphate; Glycerol 3-phosphate; Hydrogen Ion; LysoPA(20:4(5Z,8Z,11Z,14Z)/0:0); NAD; NADH; PA(20:4(5Z,8Z,11Z,14Z)/16:1(9Z)); Palmitoleyl-CoA; PG(16:0/16:0); PGP(20:4(5Z,8Z,11Z,14Z)/16:1(9Z)); Phosphate; Pyrophosphate; Water

References
PMID 16678169, PMID 21173190, PMID 22409430, PMID 16460752, PMID 24549054, PMID 7772607, PMID 14702039, PMID 17974005